# Metabolic pathways - Gluconobacter oxydans DSM 3504 (part 1 of 6)
KEGG pathway goy01100
Organism: Gluconobacter oxydans DSM 3504 (Prokaryotes > Bacteria > Alphaproteobacteria > Gluconobacter)
Genes are placed on KEGG's reference pathway by orthology. The organism may not use every step.
Class: Pathway map

Fatty acid biosynthesis, elongation (module M00083, complete in this genome)
Step 1: Acetyl-[acyl-carrier protein] + Malonyl-[acyl-carrier protein] <=> Acetoacetyl-[acp]. Acetyl-[acyl-carrier protein] + Malonyl-[acyl-carrier protein] <=> Acetoacetyl-[acp] + CO2 + Acyl-carrier protein (R04355, EC 2.3.1.179). Catalysed by 3-oxoacyl-[acyl-carrier-protein] synthase II: fabF (GLS_c21540).
Step 2: Acetoacetyl-[acp] <=> (3R)-3-Hydroxybutanoyl-[acyl-carrier protein]. (3R)-3-Hydroxybutanoyl-[acyl-carrier protein] + NADP+ <=> Acetoacetyl-[acp] + NADPH + H+ (R04533, EC 1.1.1.100). Catalysed by 3-oxoacyl-[acyl-carrier protein] reductase: yjgI (GLS_c06220), fabG (GLS_c21520).
Step 3: (3R)-3-Hydroxybutanoyl-[acyl-carrier protein] <=> But-2-enoyl-[acyl-carrier protein]. (3R)-3-Hydroxybutanoyl-[acyl-carrier protein] <=> But-2-enoyl-[acyl-carrier protein] + H2O (R04428, EC 4.2.1.59). Catalysed by 3-hydroxyacyl-[acyl-carrier-protein] dehydratase: fabZ (GLS_c19400).
Step 4: But-2-enoyl-[acyl-carrier protein] <=> Butyryl-[acp]. Butyryl-[acp] + NAD+ <=> But-2-enoyl-[acyl-carrier protein] + NADH + H+ (R04429, EC 1.3.1.9). Catalysed by enoyl-[acyl-carrier protein] reductase I: fabI (GLS_c21030); enoyl-[acyl-carrier protein] reductase II: GLS_c00380. Alternatively: Butyryl-[acp] + NADP+ <=> But-2-enoyl-[acyl-carrier protein] + NADPH + H+ (R04430, EC 1.3.1.10). Catalysed by enoyl-[acyl-carrier protein] reductase I: fabI.
Step 5: Butyryl-[acp] + Malonyl-[acyl-carrier protein] <=> 3-Oxohexanoyl-[acp]. Butyryl-[acp] + Malonyl-[acyl-carrier protein] <=> 3-Oxohexanoyl-[acp] + CO2 + Acyl-carrier protein (R04952, EC 2.3.1.179). Catalysed by 3-oxoacyl-[acyl-carrier-protein] synthase II: fabF.
Step 6: 3-Oxohexanoyl-[acp] <=> (3R)-3-Hydroxyhexanoyl-[acyl-carrier protein]. (3R)-3-Hydroxyhexanoyl-[acyl-carrier protein] + NADP+ <=> 3-Oxohexanoyl-[acp] + NADPH + H+ (R04953, EC 1.1.1.100). Catalysed by 3-oxoacyl-[acyl-carrier protein] reductase: yjgI, fabG.
Step 7: (3R)-3-Hydroxyhexanoyl-[acyl-carrier protein] <=> trans-Hex-2-enoyl-[acp]. (3R)-3-Hydroxyhexanoyl-[acyl-carrier protein] <=> trans-Hex-2-enoyl-[acp] + H2O (R04954, EC 4.2.1.59). Catalysed by 3-hydroxyacyl-[acyl-carrier-protein] dehydratase: fabZ.
Step 8: trans-Hex-2-enoyl-[acp] <=> Hexanoyl-[acp]. Hexanoyl-[acp] + NAD+ <=> trans-Hex-2-enoyl-[acp] + NADH + H+ (R04955, EC 1.3.1.9). Catalysed by enoyl-[acyl-carrier protein] reductase I: fabI; enoyl-[acyl-carrier protein] reductase II: GLS_c00380. Alternatively: Hexanoyl-[acp] + NADP+ <=> trans-Hex-2-enoyl-[acp] + NADPH + H+ (R04956, EC 1.3.1.10). Catalysed by enoyl-[acyl-carrier protein] reductase I: fabI.
Step 9: Hexanoyl-[acp] + Malonyl-[acyl-carrier protein] <=> 3-Oxooctanoyl-[acp]. Hexanoyl-[acp] + Malonyl-[acyl-carrier protein] <=> 3-Oxooctanoyl-[acp] + CO2 + Acyl-carrier protein (R04957, EC 2.3.1.179). Catalysed by 3-oxoacyl-[acyl-carrier-protein] synthase II: fabF.
Step 10: 3-Oxooctanoyl-[acp] <=> (3R)-3-Hydroxyoctanoyl-[acyl-carrier protein]. (3R)-3-Hydroxyoctanoyl-[acyl-carrier protein] + NADP+ <=> 3-Oxooctanoyl-[acp] + NADPH + H+ (R04536, EC 1.1.1.100). Catalysed by 3-oxoacyl-[acyl-carrier protein] reductase: yjgI, fabG.
Step 11: (3R)-3-Hydroxyoctanoyl-[acyl-carrier protein] <=> trans-Oct-2-enoyl-[acp]. (3R)-3-Hydroxyoctanoyl-[acyl-carrier protein] <=> trans-Oct-2-enoyl-[acp] + H2O (R04537, EC 4.2.1.59). Catalysed by 3-hydroxyacyl-[acyl-carrier-protein] dehydratase: fabZ.
Step 12: trans-Oct-2-enoyl-[acp] <=> Octanoyl-[acp]. Octanoyl-[acp] + NAD+ <=> trans-Oct-2-enoyl-[acp] + NADH + H+ (R04958, EC 1.3.1.9). Catalysed by enoyl-[acyl-carrier protein] reductase I: fabI; enoyl-[acyl-carrier protein] reductase II: GLS_c00380. Alternatively: Octanoyl-[acp] + NADP+ <=> trans-Oct-2-enoyl-[acp] + NADPH + H+ (R04959, EC 1.3.1.10). Catalysed by enoyl-[acyl-carrier protein] reductase I: fabI.
Step 13: Octanoyl-[acp] + Malonyl-[acyl-carrier protein] <=> 3-Oxodecanoyl-[acp]. Octanoyl-[acp] + Malonyl-[acyl-carrier protein] <=> 3-Oxodecanoyl-[acp] + CO2 + Acyl-carrier protein (R04960, EC 2.3.1.179). Catalysed by 3-oxoacyl-[acyl-carrier-protein] synthase II: fabF.
Step 14: 3-Oxodecanoyl-[acp] <=> (3R)-3-Hydroxydecanoyl-[acyl-carrier protein]. (3R)-3-Hydroxydecanoyl-[acyl-carrier protein] + NADP+ <=> 3-Oxodecanoyl-[acp] + NADPH (R04534, EC 1.1.1.100). Catalysed by 3-oxoacyl-[acyl-carrier protein] reductase: yjgI, fabG.
Step 15: (3R)-3-Hydroxydecanoyl-[acyl-carrier protein] <=> trans-Dec-2-enoyl-[acp]. (3R)-3-Hydroxydecanoyl-[acyl-carrier protein] <=> trans-Dec-2-enoyl-[acp] + H2O (R04535, EC 4.2.1.59). Catalysed by 3-hydroxyacyl-[acyl-carrier-protein] dehydratase: fabZ.
Step 16: trans-Dec-2-enoyl-[acp] <=> Decanoyl-[acp]. Decanoyl-[acp] + NAD+ <=> trans-Dec-2-enoyl-[acp] + NADH + H+ (R04961, EC 1.3.1.9). Catalysed by enoyl-[acyl-carrier protein] reductase I: fabI; enoyl-[acyl-carrier protein] reductase II: GLS_c00380. Alternatively: Decanoyl-[acp] + NADP+ <=> trans-Dec-2-enoyl-[acp] + NADPH + H+ (R04962, EC 1.3.1.10). Catalysed by enoyl-[acyl-carrier protein] reductase I: fabI.
Step 17: Decanoyl-[acp] + Malonyl-[acyl-carrier protein] <=> 3-Oxododecanoyl-[acp]. Decanoyl-[acp] + Malonyl-[acyl-carrier protein] <=> 3-Oxododecanoyl-[acp] + CO2 + Acyl-carrier protein (R04963, EC 2.3.1.179). Catalysed by 3-oxoacyl-[acyl-carrier-protein] synthase II: fabF.
Step 18: 3-Oxododecanoyl-[acp] <=> (3R)-3-Hydroxydodecanoyl-[acyl-carrier protein]. (3R)-3-Hydroxydodecanoyl-[acyl-carrier protein] + NADP+ <=> 3-Oxododecanoyl-[acp] + NADPH + H+ (R04964, EC 1.1.1.100). Catalysed by 3-oxoacyl-[acyl-carrier protein] reductase: yjgI, fabG.
Step 19: (3R)-3-Hydroxydodecanoyl-[acyl-carrier protein] <=> trans-Dodec-2-enoyl-[acp]. (3R)-3-Hydroxydodecanoyl-[acyl-carrier protein] <=> trans-Dodec-2-enoyl-[acp] + H2O (R04965, EC 4.2.1.59). Catalysed by 3-hydroxyacyl-[acyl-carrier-protein] dehydratase: fabZ.
Step 20: trans-Dodec-2-enoyl-[acp] <=> Dodecanoyl-[acyl-carrier protein]. Dodecanoyl-[acyl-carrier protein] + NAD+ <=> trans-Dodec-2-enoyl-[acp] + NADH + H+ (R04724, EC 1.3.1.9). Catalysed by enoyl-[acyl-carrier protein] reductase I: fabI; enoyl-[acyl-carrier protein] reductase II: GLS_c00380. Alternatively: Dodecanoyl-[acyl-carrier protein] + NADP+ <=> trans-Dodec-2-enoyl-[acp] + NADPH + H+ (R04725, EC 1.3.1.10). Catalysed by enoyl-[acyl-carrier protein] reductase I: fabI.
Step 21: Dodecanoyl-[acyl-carrier protein] + Malonyl-[acyl-carrier protein] <=> 3-Oxotetradecanoyl-[acp]. Dodecanoyl-[acyl-carrier protein] + Malonyl-[acyl-carrier protein] <=> 3-Oxotetradecanoyl-[acp] + CO2 + Acyl-carrier protein (R04726, EC 2.3.1.179). Catalysed by 3-oxoacyl-[acyl-carrier-protein] synthase II: fabF.
Step 22: 3-Oxotetradecanoyl-[acp] <=> (3R)-3-Hydroxytetradecanoyl-[acyl-carrier protein]. (3R)-3-Hydroxytetradecanoyl-[acyl-carrier protein] + NADP+ <=> 3-Oxotetradecanoyl-[acp] + NADPH + H+ (R04566, EC 1.1.1.100). Catalysed by 3-oxoacyl-[acyl-carrier protein] reductase: yjgI, fabG.
Step 23: (3R)-3-Hydroxytetradecanoyl-[acyl-carrier protein] <=> trans-Tetradec-2-enoyl-[acp]. (3R)-3-Hydroxytetradecanoyl-[acyl-carrier protein] <=> trans-Tetradec-2-enoyl-[acp] + H2O (R04568, EC 4.2.1.59). Catalysed by 3-hydroxyacyl-[acyl-carrier-protein] dehydratase: fabZ.
Step 24: trans-Tetradec-2-enoyl-[acp] <=> Tetradecanoyl-[acp]. Tetradecanoyl-[acp] + NAD+ <=> trans-Tetradec-2-enoyl-[acp] + NADH + H+ (R04966, EC 1.3.1.9). Catalysed by enoyl-[acyl-carrier protein] reductase I: fabI; enoyl-[acyl-carrier protein] reductase II: GLS_c00380. Alternatively: Tetradecanoyl-[acp] + NADP+ <=> trans-Tetradec-2-enoyl-[acp] + NADPH + H+ (R04967, EC 1.3.1.10). Catalysed by enoyl-[acyl-carrier protein] reductase I: fabI.
Step 25: Tetradecanoyl-[acp] + Malonyl-[acyl-carrier protein] <=> 3-Oxohexadecanoyl-[acp]. Tetradecanoyl-[acp] + Malonyl-[acyl-carrier protein] <=> 3-Oxohexadecanoyl-[acp] + CO2 + Acyl-carrier protein (R04968, EC 2.3.1.179). Catalysed by 3-oxoacyl-[acyl-carrier-protein] synthase II: fabF.
Step 26: 3-Oxohexadecanoyl-[acp] <=> (3R)-3-Hydroxypalmitoyl-[acyl-carrier protein]. (3R)-3-Hydroxypalmitoyl-[acyl-carrier protein] + NADP+ <=> 3-Oxohexadecanoyl-[acp] + NADPH + H+ (R04543, EC 1.1.1.100). Catalysed by 3-oxoacyl-[acyl-carrier protein] reductase: yjgI, fabG.
Step 27: (3R)-3-Hydroxypalmitoyl-[acyl-carrier protein] <=> trans-Hexadec-2-enoyl-[acp]. (3R)-3-Hydroxypalmitoyl-[acyl-carrier protein] <=> trans-Hexadec-2-enoyl-[acp] + H2O (R04544, EC 4.2.1.59). Catalysed by 3-hydroxyacyl-[acyl-carrier-protein] dehydratase: fabZ.
Step 28: trans-Hexadec-2-enoyl-[acp] <=> Hexadecanoyl-[acp]. Hexadecanoyl-[acp] + NAD+ <=> trans-Hexadec-2-enoyl-[acp] + NADH + H+ (R04969, EC 1.3.1.9). Catalysed by enoyl-[acyl-carrier protein] reductase I: fabI; enoyl-[acyl-carrier protein] reductase II: GLS_c00380. Alternatively: Hexadecanoyl-[acp] + NADP+ <=> trans-Hexadec-2-enoyl-[acp] + NADPH + H+ (R04970, EC 1.3.1.10). Catalysed by enoyl-[acyl-carrier protein] reductase I: fabI.

Pentose phosphate pathway (Pentose phosphate cycle) (module M00004, complete in this genome)
Step 1: beta-D-Glucose 6-phosphate <=> D-Glucono-1,5-lactone 6-phosphate. beta-D-Glucose 6-phosphate + NADP+ <=> D-Glucono-1,5-lactone 6-phosphate + NADPH + H+ (R02736, EC 1.1.1.363, 1.1.1.49). Catalysed by glucose-6-phosphate 1-dehydrogenase: zwf (GLS_c01700). Alternatively: beta-D-Glucose 6-phosphate + NAD+ <=> D-Glucono-1,5-lactone 6-phosphate + NADH + H+ (R10907, EC 1.1.1.363). Catalysed by glucose-6-phosphate 1-dehydrogenase: zwf.
Step 2: D-Glucono-1,5-lactone 6-phosphate <=> 6-Phospho-D-gluconate. D-Glucono-1,5-lactone 6-phosphate + H2O <=> 6-Phospho-D-gluconate (R02035, EC 3.1.1.31). Catalysed by 6-phosphogluconolactonase: pgl (GLS_c18240); 6-phosphogluconolactonase: GLS_c00410.
Step 3: 6-Phospho-D-gluconate <=> D-Ribulose 5-phosphate. 6-Phospho-D-gluconate + NADP+ <=> D-Ribulose 5-phosphate + CO2 + NADPH + H+ (R01528, EC 1.1.1.44). Catalysed by 6-phosphogluconate dehydrogenase: yqeC (GLS_c18220). Alternatively: 6-Phospho-D-gluconate + NAD+ <=> D-Ribulose 5-phosphate + CO2 + NADH + H+ (R10221, EC 1.1.1.343). Catalysed by 6-phosphogluconate dehydrogenase: yqeC.
Step 4: D-Ribulose 5-phosphate <=> D-Xylulose 5-phosphate (R01529, EC 5.1.3.1). Catalysed by ribulose-phosphate 3-epimerase: cbbE (GLS_c14840).
Step 5: From the product of step 3: D-Ribulose 5-phosphate <=> D-Ribose 5-phosphate. D-Ribose 5-phosphate <=> D-Ribulose 5-phosphate (R01056, EC 5.3.1.6). Catalysed by ribose 5-phosphate isomerase A: rpiA (GLS_c18250).
Step 6: D-Ribose 5-phosphate + D-Xylulose 5-phosphate <=> Sedoheptulose 7-phosphate + D-Glyceraldehyde 3-phosphate. Sedoheptulose 7-phosphate + D-Glyceraldehyde 3-phosphate <=> D-Ribose 5-phosphate + D-Xylulose 5-phosphate (R01641, EC 2.2.1.1). Catalysed by transketolase: tkt (GLS_c18200).
Step 7: Sedoheptulose 7-phosphate + D-Glyceraldehyde 3-phosphate <=> D-Erythrose 4-phosphate + D-Fructose 6-phosphate (R08575, EC 2.2.1.2). Catalysed by transaldolase / glucose-6-phosphate isomerase: tal (GLS_c18210).
Step 8: D-Erythrose 4-phosphate + D-Xylulose 5-phosphate <=> D-Fructose 6-phosphate + D-Glyceraldehyde 3-phosphate. D-Fructose 6-phosphate + D-Glyceraldehyde 3-phosphate <=> D-Erythrose 4-phosphate + D-Xylulose 5-phosphate (R01067, EC 2.2.1.1). Catalysed by transketolase: tkt.
Step 9: D-Fructose 6-phosphate <=> alpha-D-Glucose 6-phosphate. alpha-D-Glucose 6-phosphate <=> D-Fructose 6-phosphate (R13199, EC 5.3.1.9). Catalysed by transaldolase / glucose-6-phosphate isomerase: tal.
Step 10: alpha-D-Glucose 6-phosphate <=> beta-D-Glucose 6-phosphate (R02739, EC 5.3.1.9). Catalysed by transaldolase / glucose-6-phosphate isomerase: tal.

Valine/isoleucine biosynthesis, pyruvate => valine / 2-oxobutanoate => isoleucine (module M00019, complete in this genome)
Step 1: Pyruvate <=> (S)-2-Acetolactate. (S)-2-Acetolactate + CO2 <=> 2 Pyruvate (R00226, EC 2.2.1.6). Catalysed by acetolactate synthase I/II/III large subunit: ilvI (GLS_c11560); acetolactate synthase I/III small subunit: ilvH (GLS_c11570).
Step 2: (S)-2-Acetolactate <=> 3-Hydroxy-3-methyl-2-oxobutanoic acid (R05071, EC 1.1.1.86). Catalysed by ketol-acid reductoisomerase: ilvC (GLS_c11580).
Step 3: 3-Hydroxy-3-methyl-2-oxobutanoic acid => (R)-2,3-Dihydroxy-3-methylbutanoate. (R)-2,3-Dihydroxy-3-methylbutanoate + NADP+ <=> 3-Hydroxy-3-methyl-2-oxobutanoic acid + NADPH + H+ (R04440, EC 1.1.1.86). Catalysed by ketol-acid reductoisomerase: ilvC.
Alternative to steps 2-3: (S)-2-Acetolactate => (R)-2,3-Dihydroxy-3-methylbutanoate. (R)-2,3-Dihydroxy-3-methylbutanoate + NADP+ <=> (S)-2-Acetolactate + NADPH + H+ (R04439, EC 1.1.1.86). Catalysed by ketol-acid reductoisomerase: ilvC.
Step 4: (R)-2,3-Dihydroxy-3-methylbutanoate <=> 3-Methyl-2-oxobutanoic acid. (R)-2,3-Dihydroxy-3-methylbutanoate <=> 3-Methyl-2-oxobutanoic acid + H2O (R04441, EC 4.2.1.9). Catalysed by dihydroxy-acid dehydratase: ilvD (GLS_c25250).
Step 5: 3-Methyl-2-oxobutanoic acid <=> L-Valine. L-Valine + 2-Oxoglutarate <=> 3-Methyl-2-oxobutanoic acid + L-Glutamate (R01214, EC 2.6.1.42). Catalysed by branched-chain amino acid aminotransferase: GLS_c04670.
Step 6: New starting compound: 2-Oxobutanoate <=> (S)-2-Aceto-2-hydroxybutanoate. Pyruvate + 2-Oxobutanoate <=> (S)-2-Aceto-2-hydroxybutanoate + CO2 (R08648, EC 2.2.1.6). Catalysed by acetolactate synthase I/II/III large subunit: ilvI; acetolactate synthase I/III small subunit: ilvH.
Step 7: (S)-2-Aceto-2-hydroxybutanoate <=> (R)-3-Hydroxy-3-methyl-2-oxopentanoate (R05069, EC 1.1.1.86). Catalysed by ketol-acid reductoisomerase: ilvC.
Step 8: (R)-3-Hydroxy-3-methyl-2-oxopentanoate => (R)-2,3-Dihydroxy-3-methylpentanoate. (R)-2,3-Dihydroxy-3-methylpentanoate + NADP+ <=> (R)-3-Hydroxy-3-methyl-2-oxopentanoate + NADPH + H+ (R05068, EC 1.1.1.86). Catalysed by ketol-acid reductoisomerase: ilvC.
Step 9: (R)-2,3-Dihydroxy-3-methylpentanoate <=> (S)-3-Methyl-2-oxopentanoic acid. (R)-2,3-Dihydroxy-3-methylpentanoate <=> (S)-3-Methyl-2-oxopentanoic acid + H2O (R05070, EC 4.2.1.9). Catalysed by dihydroxy-acid dehydratase: ilvD.
Step 10: (S)-3-Methyl-2-oxopentanoic acid <=> L-Isoleucine. L-Isoleucine + 2-Oxoglutarate <=> (S)-3-Methyl-2-oxopentanoic acid + L-Glutamate (R02199, EC 2.6.1.42). Catalysed by branched-chain amino acid aminotransferase: GLS_c04670.

De novo purine biosynthesis, PRPP + glutamine => IMP (module M00048, complete in this genome)
Step 1: 5-Phospho-alpha-D-ribose 1-diphosphate + L-Glutamine <=> 5-Phosphoribosylamine. 5-Phosphoribosylamine + Diphosphate + L-Glutamate <=> L-Glutamine + 5-Phospho-alpha-D-ribose 1-diphosphate + H2O (R01072, EC 2.4.2.14). Catalysed by amidophosphoribosyltransferase: purF (GLS_c17580).
Step 2: 5-Phosphoribosylamine <=> 5'-Phosphoribosylglycinamide. ATP + 5-Phosphoribosylamine + Glycine <=> ADP + Orthophosphate + 5'-Phosphoribosylglycinamide (R04144, EC 6.3.4.13). Catalysed by phosphoribosylamine---glycine ligase: purD (GLS_c18440).
Step 3: 5'-Phosphoribosylglycinamide <=> 5'-Phosphoribosyl-N-formylglycinamide. 10-Formyltetrahydrofolate + 5'-Phosphoribosylglycinamide <=> Tetrahydrofolate + 5'-Phosphoribosyl-N-formylglycinamide (R04325, EC 2.1.2.2). Catalysed by phosphoribosylglycinamide formyltransferase 1: GLS_c20470.
Step 4: 5'-Phosphoribosyl-N-formylglycinamide <=> 2-(Formamido)-N1-(5'-phosphoribosyl)acetamidine. ATP + 5'-Phosphoribosyl-N-formylglycinamide + L-Glutamine + H2O <=> ADP + Orthophosphate + 2-(Formamido)-N1-(5'-phosphoribosyl)acetamidine + L-Glutamate (R04463, EC 6.3.5.3). Catalysed by phosphoribosylformylglycinamidine synthase subunit PurS: purS (GLS_c24440); phosphoribosylformylglycinamidine synthase subunit PurQ / glutaminase: purQ (GLS_c24460); phosphoribosylformylglycinamidine synthase subunit PurL: purL (GLS_c24470).
Step 5: 2-(Formamido)-N1-(5'-phosphoribosyl)acetamidine <=> Aminoimidazole ribotide. ATP + 2-(Formamido)-N1-(5'-phosphoribosyl)acetamidine <=> ADP + Orthophosphate + Aminoimidazole ribotide (R04208, EC 6.3.3.1). Catalysed by phosphoribosylformylglycinamidine cyclo-ligase: purM (GLS_c20480).
Step 6: Aminoimidazole ribotide <=> 5-Carboxyamino-1-(5-phospho-D-ribosyl)imidazole. ATP + Aminoimidazole ribotide + HCO3- <=> ADP + Orthophosphate + 5-Carboxyamino-1-(5-phospho-D-ribosyl)imidazole (R07404, EC 6.3.4.18). Catalysed by 5-(carboxyamino)imidazole ribonucleotide synthase: purK (GLS_c24930).
Step 7: 5-Carboxyamino-1-(5-phospho-D-ribosyl)imidazole <=> 1-(5-Phospho-D-ribosyl)-5-amino-4-imidazolecarboxylate (R07405, EC 5.4.99.18). Catalysed by 5-(carboxyamino)imidazole ribonucleotide mutase: purE (GLS_c24940).
Step 8: 1-(5-Phospho-D-ribosyl)-5-amino-4-imidazolecarboxylate <=> 1-(5'-Phosphoribosyl)-5-amino-4-(N-succinocarboxamide)-imidazole. ATP + 1-(5-Phospho-D-ribosyl)-5-amino-4-imidazolecarboxylate + L-Aspartate <=> ADP + Orthophosphate + 1-(5'-Phosphoribosyl)-5-amino-4-(N-succinocarboxamide)-imidazole (R04591, EC 6.3.2.6). Catalysed by phosphoribosylaminoimidazole-succinocarboxamide synthase: purC (GLS_c24430).
Step 9: 1-(5'-Phosphoribosyl)-5-amino-4-(N-succinocarboxamide)-imidazole <=> 1-(5'-Phosphoribosyl)-5-amino-4-imidazolecarboxamide. 1-(5'-Phosphoribosyl)-5-amino-4-(N-succinocarboxamide)-imidazole <=> Fumarate + 1-(5'-Phosphoribosyl)-5-amino-4-imidazolecarboxamide (R04559, EC 4.3.2.2). Catalysed by adenylosuccinate lyase: purB (GLS_c24420).
Step 10: 1-(5'-Phosphoribosyl)-5-amino-4-imidazolecarboxamide <=> 1-(5'-Phosphoribosyl)-5-formamido-4-imidazolecarboxamide. 10-Formyltetrahydrofolate + 1-(5'-Phosphoribosyl)-5-amino-4-imidazolecarboxamide <=> Tetrahydrofolate + 1-(5'-Phosphoribosyl)-5-formamido-4-imidazolecarboxamide (R04560, EC 2.1.2.3). Catalysed by phosphoribosylaminoimidazolecarboxamide formyltransferase / IMP cyclohydrolase: purH (GLS_c04460).
Step 11: 1-(5'-Phosphoribosyl)-5-formamido-4-imidazolecarboxamide <=> IMP. IMP + H2O <=> 1-(5'-Phosphoribosyl)-5-formamido-4-imidazolecarboxamide (R01127, EC 3.5.4.10). Catalysed by phosphoribosylaminoimidazolecarboxamide formyltransferase / IMP cyclohydrolase: purH.

Histidine biosynthesis, PRPP => histidine (module M00026, complete in this genome)
Step 1: 5-Phospho-alpha-D-ribose 1-diphosphate <=> 1-(5-Phospho-D-ribosyl)-ATP. 1-(5-Phospho-D-ribosyl)-ATP + Diphosphate <=> ATP + 5-Phospho-alpha-D-ribose 1-diphosphate (R01071, EC 2.4.2.17). Catalysed by ATP phosphoribosyltransferase: hisG (GLS_c10670); ATP phosphoribosyltransferase regulatory subunit: hisZ (GLS_c15630).
Step 2: 1-(5-Phospho-D-ribosyl)-ATP <=> Phosphoribosyl-AMP. 1-(5-Phospho-D-ribosyl)-ATP + H2O <=> Phosphoribosyl-AMP + Diphosphate (R04035, EC 3.6.1.31). Catalysed by phosphoribosyl-ATP pyrophosphohydrolase: hisE (GLS_c04990).
Step 3: Phosphoribosyl-AMP <=> 5-(5-Phospho-D-ribosylaminoformimino)-1-(5-phosphoribosyl)-imidazole-4-carboxamide. Phosphoribosyl-AMP + H2O <=> 5-(5-Phospho-D-ribosylaminoformimino)-1-(5-phosphoribosyl)-imidazole-4-carboxamide (R04037, EC 3.5.4.19). Catalysed by phosphoribosyl-AMP cyclohydrolase: hisI (GLS_c21330).
Step 4: 5-(5-Phospho-D-ribosylaminoformimino)-1-(5-phosphoribosyl)-imidazole-4-carboxamide <=> N-(5'-Phospho-D-1'-ribulosylformimino)-5-amino-1-(5''-phospho-D-ribosyl)-4-imidazolecarboxamide (R04640, EC 5.3.1.16). Catalysed by phosphoribosylformimino-5-aminoimidazole carboxamide ribotide isomerase: hisA (GLS_c04970).
Step 5: N-(5'-Phospho-D-1'-ribulosylformimino)-5-amino-1-(5''-phospho-D-ribosyl)-4-imidazolecarboxamide <=> D-erythro-1-(Imidazol-4-yl)glycerol 3-phosphate. N-(5'-Phospho-D-1'-ribulosylformimino)-5-amino-1-(5''-phospho-D-ribosyl)-4-imidazolecarboxamide + L-Glutamine <=> D-erythro-1-(Imidazol-4-yl)glycerol 3-phosphate + 1-(5'-Phosphoribosyl)-5-amino-4-imidazolecarboxamide + L-Glutamate (R04558, EC 4.3.2.10). Catalysed by imidazole glycerol-phosphate synthase subunit HisF: hisF (GLS_c04980); imidazole glycerol-phosphate synthase subunit HisH: hisH (GLS_c04960).
Step 6: D-erythro-1-(Imidazol-4-yl)glycerol 3-phosphate <=> 3-(Imidazol-4-yl)-2-oxopropyl phosphate. D-erythro-1-(Imidazol-4-yl)glycerol 3-phosphate <=> 3-(Imidazol-4-yl)-2-oxopropyl phosphate + H2O (R03457, EC 4.2.1.19). Catalysed by imidazoleglycerol-phosphate dehydratase: hisB (GLS_c04940).
Step 7: 3-(Imidazol-4-yl)-2-oxopropyl phosphate <=> L-Histidinol phosphate. L-Histidinol phosphate + 2-Oxoglutarate <=> 3-(Imidazol-4-yl)-2-oxopropyl phosphate + L-Glutamate (R03243, EC 2.6.1.9). Catalysed by histidinol-phosphate aminotransferase: hisC1 (GLS_c12620), hisC2 (GLS_c18170), hisC3 (GLS_c23990).
Step 8: L-Histidinol phosphate <=> L-Histidinol. L-Histidinol phosphate + H2O <=> L-Histidinol + Orthophosphate (R03013, EC 3.1.3.15). Catalysed by histidinol-phosphatase: GLS_c00670.
Step 9: L-Histidinol <=> L-Histidinal. L-Histidinol + NAD+ <=> L-Histidinal + NADH + H+ (R03012, EC 1.1.1.23). Catalysed by histidinol dehydrogenase: hisD (GLS_c10680).
Step 10: L-Histidinal <=> L-Histidine. L-Histidinal + H2O + NAD+ <=> L-Histidine + NADH + H+ (R01163, EC 1.1.1.23). Catalysed by histidinol dehydrogenase: hisD.

Lysine biosynthesis, succinyl-DAP pathway, aspartate => lysine (module M00016, complete in this genome)
Step 1: L-Aspartate <=> 4-Phospho-L-aspartate. ATP + L-Aspartate <=> ADP + 4-Phospho-L-aspartate (R00480, EC 2.7.2.4). Catalysed by aspartate kinase: lysC (GLS_c00390).
Step 2: 4-Phospho-L-aspartate <=> L-Aspartate 4-semialdehyde. L-Aspartate 4-semialdehyde + Orthophosphate + NADP+ <=> 4-Phospho-L-aspartate + NADPH + H+ (R02291, EC 1.2.1.11). Catalysed by aspartate-semialdehyde dehydrogenase: asd (GLS_c09620).
Step 3: L-Aspartate 4-semialdehyde <=> (2S,4S)-4-Hydroxy-2,3,4,5-tetrahydrodipicolinate. L-Aspartate 4-semialdehyde + Pyruvate <=> (2S,4S)-4-Hydroxy-2,3,4,5-tetrahydrodipicolinate + H2O (R10147, EC 4.3.3.7). Catalysed by 4-hydroxy-tetrahydrodipicolinate synthase: dapA1 (GLS_c00640), GLS_c15980, dapA2 (GLS_c16060).
Step 4: (2S,4S)-4-Hydroxy-2,3,4,5-tetrahydrodipicolinate <=> 2,3,4,5-Tetrahydrodipicolinate. 2,3,4,5-Tetrahydrodipicolinate + NAD+ + H2O <=> (2S,4S)-4-Hydroxy-2,3,4,5-tetrahydrodipicolinate + NADH + H+ (R04198, EC 1.17.1.8). Catalysed by 4-hydroxy-tetrahydrodipicolinate reductase: dapB (GLS_c09480). Alternatively: 2,3,4,5-Tetrahydrodipicolinate + NADP+ + H2O <=> (2S,4S)-4-Hydroxy-2,3,4,5-tetrahydrodipicolinate + NADPH + H+ (R04199, EC 1.17.1.8). Catalysed by 4-hydroxy-tetrahydrodipicolinate reductase: dapB.
Step 5: 2,3,4,5-Tetrahydrodipicolinate <=> N-Succinyl-2-L-amino-6-oxoheptanedioate. Succinyl-CoA + 2,3,4,5-Tetrahydrodipicolinate + H2O <=> CoA + N-Succinyl-2-L-amino-6-oxoheptanedioate (R04365, EC 2.3.1.117). Catalysed by 2,3,4,5-tetrahydropyridine-2,6-dicarboxylate N-succinyltransferase: dapD (GLS_c19490).
Step 6: N-Succinyl-2-L-amino-6-oxoheptanedioate <=> N-Succinyl-LL-2,6-diaminoheptanedioate. N-Succinyl-LL-2,6-diaminoheptanedioate + 2-Oxoglutarate <=> N-Succinyl-2-L-amino-6-oxoheptanedioate + L-Glutamate (R04475, EC 2.6.1.17). Catalysed by acetylornithine/N-succinyldiaminopimelate aminotransferase: argD (GLS_c13240); N-succinyldiaminopimelate aminotransferase: ybdL (GLS_c11720).
Step 7: N-Succinyl-LL-2,6-diaminoheptanedioate <=> LL-2,6-Diaminoheptanedioate. N-Succinyl-LL-2,6-diaminoheptanedioate + H2O <=> Succinate + LL-2,6-Diaminoheptanedioate (R02734, EC 3.5.1.18). Catalysed by succinyl-diaminopimelate desuccinylase: GLS_c16110, dapE (GLS_c19500).
Step 8: LL-2,6-Diaminoheptanedioate <=> meso-2,6-Diaminoheptanedioate (R02735, EC 5.1.1.7). Catalysed by diaminopimelate epimerase: dapF (GLS_c15690).
Step 9: meso-2,6-Diaminoheptanedioate <=> L-Lysine. meso-2,6-Diaminoheptanedioate <=> L-Lysine + CO2 (R00451, EC 4.1.1.20). Catalysed by diaminopimelate decarboxylase: lysA (GLS_c20570).

Pimeloyl-ACP biosynthesis, BioC-BioH pathway, malonyl-ACP => pimeloyl-ACP (module M00572, complete in this genome)
Step 1: Malonyl-[acyl-carrier protein] <=> Malonyl-[acp] methyl ester. S-Adenosyl-L-methionine + Malonyl-[acyl-carrier protein] <=> S-Adenosyl-L-homocysteine + Malonyl-[acp] methyl ester (R09543, EC 2.1.1.197). Catalysed by malonyl-CoA O-methyltransferase: GLS_c08080.
Step 2: Malonyl-[acp] methyl ester <=> 3-Ketoglutaryl-[acp] methyl ester. Malonyl-[acp] methyl ester + Malonyl-[acyl-carrier protein] <=> 3-Ketoglutaryl-[acp] methyl ester + CO2 + Acyl-carrier protein (R10115, EC 2.3.1.179). Catalysed by 3-oxoacyl-[acyl-carrier-protein] synthase II: fabF.
Step 3: 3-Ketoglutaryl-[acp] methyl ester <=> 3-Hydroxyglutaryl-[acp] methyl ester. 3-Ketoglutaryl-[acp] methyl ester + NADPH + H+ <=> 3-Hydroxyglutaryl-[acp] methyl ester + NADP+ (R10116, EC 1.1.1.100). Catalysed by 3-oxoacyl-[acyl-carrier protein] reductase: yjgI, fabG.
Step 4: 3-Hydroxyglutaryl-[acp] methyl ester <=> Enoylglutaryl-[acp] methyl ester. 3-Hydroxyglutaryl-[acp] methyl ester <=> Enoylglutaryl-[acp] methyl ester + H2O (R10117, EC 4.2.1.59). Catalysed by 3-hydroxyacyl-[acyl-carrier-protein] dehydratase: fabZ.
Step 5: Enoylglutaryl-[acp] methyl ester <=> Glutaryl-[acp] methyl ester. Enoylglutaryl-[acp] methyl ester + NADPH + H+ <=> Glutaryl-[acp] methyl ester + NADP+ (R10118, EC 1.3.1.10). Catalysed by enoyl-[acyl-carrier protein] reductase I: fabI.
Step 6: Glutaryl-[acp] methyl ester <=> 3-Ketopimeloyl-[acp] methyl ester. Glutaryl-[acp] methyl ester + Malonyl-[acyl-carrier protein] <=> 3-Ketopimeloyl-[acp] methyl ester + CO2 + Acyl-carrier protein (R10119, EC 2.3.1.179). Catalysed by 3-oxoacyl-[acyl-carrier-protein] synthase II: fabF.
Step 7: 3-Ketopimeloyl-[acp] methyl ester <=> 3-Hydroxypimeloyl-[acp] methyl ester. 3-Ketopimeloyl-[acp] methyl ester + NADPH + H+ <=> 3-Hydroxypimeloyl-[acp] methyl ester + NADP+ (R10120, EC 1.1.1.100). Catalysed by 3-oxoacyl-[acyl-carrier protein] reductase: yjgI, fabG.
Step 8: 3-Hydroxypimeloyl-[acp] methyl ester <=> Enoylpimeloyl-[acp] methyl ester. 3-Hydroxypimeloyl-[acp] methyl ester <=> Enoylpimeloyl-[acp] methyl ester + H2O (R10121, EC 4.2.1.59). Catalysed by 3-hydroxyacyl-[acyl-carrier-protein] dehydratase: fabZ.
Step 9: Enoylpimeloyl-[acp] methyl ester <=> Pimeloyl-[acyl-carrier protein] methyl ester. Enoylpimeloyl-[acp] methyl ester + NADPH + H+ <=> Pimeloyl-[acyl-carrier protein] methyl ester + NADP+ (R10122, EC 1.3.1.10). Catalysed by enoyl-[acyl-carrier protein] reductase I: fabI.
Step 10: Pimeloyl-[acyl-carrier protein] methyl ester <=> Pimeloyl-[acyl-carrier protein]. Pimeloyl-[acyl-carrier protein] methyl ester + H2O <=> Pimeloyl-[acyl-carrier protein] + Methanol (R09725, EC 3.1.1.85). Catalysed by pimeloyl-[acyl-carrier protein] methyl ester esterase: GLS_c08070.

Deoxyribonucleotide biosynthesis, ADP/GDP/CDP/UDP => dATP/dGTP/dCTP/dUTP (module M00053, complete in this genome)
Step 1: ADP <=> dADP. dADP + Thioredoxin disulfide + H2O <=> Thioredoxin + ADP (R02017, EC 1.17.4.1). Catalysed by ribonucleoside-diphosphate reductase alpha chain: nrdJ (GLS_c11830), GLS_c21060; ribonucleoside-diphosphate reductase beta chain: GLS_c21070.
Step 2: dADP <=> dATP. ATP + dADP <=> ADP + dATP (R01137, EC 2.7.4.6). Catalysed by nucleoside-diphosphate kinase: ndk (GLS_c20450).
Step 3: New starting compound: GDP <=> dGDP. dGDP + Thioredoxin disulfide + H2O <=> GDP + Thioredoxin (R02019, EC 1.17.4.1). Catalysed by ribonucleoside-diphosphate reductase alpha chain: nrdJ, GLS_c21060; ribonucleoside-diphosphate reductase beta chain: GLS_c21070.
Step 4: dGDP <=> dGTP. ATP + dGDP <=> ADP + dGTP (R01857, EC 2.7.4.6). Catalysed by nucleoside-diphosphate kinase: ndk.
Step 5: New starting compound: CDP <=> dCDP. dCDP + Thioredoxin disulfide + H2O <=> Thioredoxin + CDP (R02024, EC 1.17.4.1). Catalysed by ribonucleoside-diphosphate reductase alpha chain: nrdJ, GLS_c21060; ribonucleoside-diphosphate reductase beta chain: GLS_c21070.
Step 6: dCDP <=> dCTP. ATP + dCDP <=> ADP + dCTP (R02326, EC 2.7.4.6). Catalysed by nucleoside-diphosphate kinase: ndk.
Step 7: New starting compound: UDP <=> dUDP. dUDP + Thioredoxin disulfide + H2O <=> Thioredoxin + UDP (R02018, EC 1.17.4.1). Catalysed by ribonucleoside-diphosphate reductase alpha chain: nrdJ, GLS_c21060; ribonucleoside-diphosphate reductase beta chain: GLS_c21070.
Step 8: dUDP <=> dUTP. ATP + dUDP <=> ADP + dUTP (R02331, EC 2.7.4.6). Catalysed by nucleoside-diphosphate kinase: ndk.

PreQ1 biosynthesis, GTP => 7-Aminomethyl-7-deazaguanine (module M00988, complete in this genome)
Step 1: GTP <=> Formamidopyrimidine nucleoside triphosphate. GTP + H2O <=> Formamidopyrimidine nucleoside triphosphate (R00428, EC 3.5.4.16). Catalysed by GTP cyclohydrolase IA: folE (GLS_c16650).
Step 2: Formamidopyrimidine nucleoside triphosphate <=> 2,5-Diaminopyrimidine nucleoside triphosphate. Formamidopyrimidine nucleoside triphosphate + H2O <=> 2,5-Diaminopyrimidine nucleoside triphosphate + Formate (R05046, EC 3.5.4.16). Catalysed by GTP cyclohydrolase IA: folE.
Step 3: 2,5-Diaminopyrimidine nucleoside triphosphate <=> 2,5-Diamino-6-(5'-triphosphoryl-3',4'-trihydroxy-2'-oxopentyl)-amino-4-oxopyrimidine (R05048, EC 3.5.4.16). Catalysed by GTP cyclohydrolase IA: folE.
Step 4: 2,5-Diamino-6-(5'-triphosphoryl-3',4'-trihydroxy-2'-oxopentyl)-amino-4-oxopyrimidine <=> 7,8-Dihydroneopterin 3'-triphosphate. 7,8-Dihydroneopterin 3'-triphosphate + H2O <=> 2,5-Diamino-6-(5'-triphosphoryl-3',4'-trihydroxy-2'-oxopentyl)-amino-4-oxopyrimidine (R04639, EC 3.5.4.16). Catalysed by GTP cyclohydrolase IA: folE.
Step 5: 7,8-Dihydroneopterin 3'-triphosphate <=> 6-Carboxy-5,6,7,8-tetrahydropterin. 7,8-Dihydroneopterin 3'-triphosphate + H2O <=> 6-Carboxy-5,6,7,8-tetrahydropterin + Acetaldehyde + Triphosphate (R09959, EC 4.1.2.50). Catalysed by 6-pyruvoyltetrahydropterin/6-carboxytetrahydropterin synthase: GLS_c16690.
Step 6: 6-Carboxy-5,6,7,8-tetrahydropterin <=> 7-Carboxy-7-carbaguanine. 6-Carboxy-5,6,7,8-tetrahydropterin <=> 7-Carboxy-7-carbaguanine + Ammonia (R10002, EC 4.3.99.3). Catalysed by 7-carboxy-7-deazaguanine synthase: GLS_c16710.
